Gut microbiome atlas model msp_0952: Peptidoglycan biosynthesis
Organism: Agathobaculum desmolans (metagenomic species pangenome msp_0952)
6 reactions.
The model file names no subsystems; reactions are grouped by the subsystem or pathway that their identifiers have in BiGG, VMH, KEGG or MetaCyc, so a group may be only a fragment of its pathway.

reaction | equation | compartment | EC | gene rule | PMID
rxn03901: Undecaprenyl-diphosphate phosphohydrolase | H2O + Bactoprenyl diphosphate → Phosphate + H+ + Undecaprenylphosphate | cytosol | 3.6.1.27 | - | -
rxn03903: UDPMurAc(oyl-L-Ala-D-gamma-Glu-L-Lys-D-Ala-D-Ala):undecaprenyl- | Undecaprenylphosphate + UDPMurAc(oyl-L-Ala-D-gamma-Glu-L-Lys-D-Ala-D-Ala) ⇌ UMP + MurAc(oyl-L-Ala-D-gamma-Glu-L-Lys-D-Ala-D-Ala)-diphospho- undecaprenol | cytosol | 2.7.8.13 | - | -
rxn03904: UDPMurAc(oyl-L-Ala-D-gamma-Glu-L-Lys-D-Ala-D-Ala):undecaprenyl- | Undecaprenylphosphate + UDP-N-acetylmuramoyl-L-alanyl-D-glutamyl-6-carboxy-L-lysyl-D-alanyl- D-alanine ⇌ UMP + Undecaprenyl-diphospho-N-acetylmuramoyl-L-alanyl-D-glutamyl-meso-2-6-diaminopimeloyl-D-alanyl-D-alanine | cytosol | 2.7.8.13 | - | -
rxn03408: UDP-N-acetylglucosamine-N-acetylmuramyl-(pentapeptide)pyrophosphoryl-undecaprenol N-acetylglucosamine transferase | UDP-N-acetylglucosamine + Undecaprenyl-diphospho-N-acetylmuramoyl-L-alanyl-D-glutamyl-meso-2-6-diaminopimeloyl-D-alanyl-D-alanine ⇌ UDP + Undecaprenyl-diphospho-N-acetylmuramoyl--N-acetylglucosamine-L-ala-D-glu-meso-2-6-diaminopimeloyl-D-ala-D-ala | cytosol | 2.4.1.227 | - | -
rxn03933: UDP-N-acetylglucosamine-N-acetylmuramyl-(pentapeptide)pyrophosphoryl-undecaprenol N-acetylglucosamine transferase | UDP-N-acetylglucosamine + MurAc(oyl-L-Ala-D-gamma-Glu-L-Lys-D-Ala-D-Ala)-diphospho- undecaprenol ⇌ UDP + Undecaprenyl-diphospho-N-acetylmuramoyl-(N-acetylglucosamine)-L-alanyl-gamma-D-glutamyl-L-lysyl-D-alanyl-D-alanine | cytosol | 2.4.1.227 | - | -
rxn03407: Undecaprenyl-diphospho-N-acetylmuramoyl-(N-acetylglucosamine)- | ATP + NH3 + Undecaprenyl-diphospho-N-acetylmuramoyl-(N-acetylglucosamine)-L-alanyl-gamma-D-glutamyl-L-lysyl-D-alanyl-D-alanine → ADP + Phosphate + H+ + Undecaprenyl-diphospho-N-acetylmuramoyl-(N-acetylglucosamine)-L-alanyl-D-isoglutaminyl-L-lysyl-D-alanyl-D-alanine | cytosol | 6.3.1.2 | - | -